AGORA2 Dorea longicatena DSM 13814: Arginine and proline metabolism
Organism: Dorea longicatena DSM 13814
14 reactions and 21 genes.

reaction | equation | compartment | EC | gene rule | PMID
5-Aminopentanoate:lipoate oxidoreductase (cyclizing) | 5-Aminopentanoate + Lipoate ⇌ dihydrolipoate + H+ + D-proline | cytosol | 1.4.1.12, 1.21.4.1 | (411462.6.peg.1225 and 411462.6.peg.1227 and 411462.6.peg.1228 and 411462.6.peg.1229) or 411462.6.peg.1280 or 411462.6.peg.1280 | -
proline racemase | L-proline ⇌ D-proline | cytosol | 5.1.1.4 | 411462.6.peg.1223 | -
acetylglutamate kinase | N-acetyl-L-glutamate(2-) + ATP → N-acetyl-L-gamma-glutamyl phosphate(3-) + ADP | cytosol | 2.7.2.8 | 411462.6.2731_19_1.peg or 411462.6.2732_2.peg | -
acetylornithine transaminase | N(2)-acetyl-L-ornithine + 2-Oxoglutarate ⇌ 2-acetamido-5-oxopentanoate + L-glutamate | cytosol | 2.6.1.11 | 411462.6.2733_7.peg | -
arginine decarboxylase | L-arginine + H+ → agmatinium(2+) + CO2 | cytosol | 4.1.1.19 | 411462.6.peg.2597 | -
Carbamate kinase | ATP + CO2 + Ammonium → ADP + Carbamoyl phosphate + 2 H+ | cytosol | - | 411462.6.peg.343 | -
N-acetylornithine carbamoyltransferase | N(2)-acetyl-L-ornithine + Carbamoyl phosphate → N-Acetyl-L-citrulline + phosphate | cytosol | 2.1.3.9 | 411462.6.peg.2476 | -
L-Erythro-4-Hydroxyglutamate:2-Oxoglutarate Aminotransferase | 2-Oxoglutarate + erythro-4-hydroxy-L-glutamate(1-) → 4-hydroxy-2-oxoglutarate(2-) + L-glutamate | cytosol | 2.6.1.1 | 411462.6.peg.2197 or 411462.6.peg.2513 or 411462.6.peg.2709 | -
Hydroxyproline dehydratase | trans-4-hydroxy-L-proline → 1-Pyrroline-5-carboxylate + H2O + H+ | cytosol | - | - | -
Pyrroline-5-Carboxylate Reductase | 1-Pyrroline-5-carboxylate + 2 H+ + NADPH → NADP+ + L-proline | cytosol | 1.5.1.2 | - | -
L-ProlineNADP+ 5-oxidoreductase | NADP+ + L-proline ⇌ 1-Pyrroline-5-carboxylate + 2 H+ + NADPH | cytosol | 1.5.1.2 | 411462.6.peg.2564 or 411462.6.peg.332 | -
L-ProlineNAD+ 5-Oxidoreductase | NAD+ + L-proline → 1-Pyrroline-5-carboxylate + 2 H+ + NADH | cytosol | 1.5.1.2, 1.5.99.8 | 411462.6.peg.2564 or 411462.6.peg.332 | -
methylthioadenosine nucleosidase | 5-Methylthioadenosine + H2O → 5-Methylthio-D-ribose + Adenine | cytosol | 3.2.2.16 | 411462.6.peg.2599 or 411462.6.peg.344 or 411462.6.peg.438 | -
ornithine cyclodeaminase | Ornithine → Ammonium + L-proline | cytosol | 4.3.1.12 | 411462.6.2636.peg | -

Genes: 411462.6.peg.1225, 411462.6.peg.1227, 411462.6.peg.1228, 411462.6.peg.1229, 411462.6.peg.1280, 411462.6.2731_19_1.peg, 411462.6.2732_2.peg, 411462.6.peg.2476, 411462.6.2733_7.peg, 411462.6.peg.2597, 411462.6.peg.343, 411462.6.peg.2197, 411462.6.peg.2513, 411462.6.peg.2709, 411462.6.peg.2599, 411462.6.peg.344, 411462.6.peg.438, 411462.6.2636.peg, 411462.6.peg.2564, 411462.6.peg.332, 411462.6.peg.1223